# Biosynthesis of cofactors - Thalassospira marina (part 1 of 2)
KEGG pathway thac01240
Organism: Thalassospira marina (Prokaryotes > Bacteria > Alphaproteobacteria > Thalassospira)
Derived from the reference map by orthology, which does not show that the pathway is active here.
Class: Pathway map

## Cobalamin biosynthesis, cobyrinate a,c-diamide => cobalamin (module M00122, complete in this genome)
Step 1: Cob(II)yrinate a,c diamide => Adenosyl cobyrinate a,c diamide. 2 ATP + 2 Cob(II)yrinate a,c diamide + [Reduced NADPH---hemoprotein reductase] <=> 2 Triphosphate + 2 Adenosyl cobyrinate a,c diamide + [Oxidized NADPH---hemoprotein reductase] (R12184, EC 2.5.1.17). Catalysed by cob(I)alamin adenosyltransferase: CSC3H3_16740; cob(I)alamin adenosyltransferase: cobO (CSC3H3_20215).
Step 2: Adenosyl cobyrinate a,c diamide => Adenosyl cobyrinate hexaamide. Adenosyl cobyrinate a,c diamide + 4 L-Glutamine + 4 ATP + 4 H2O <=> Adenosyl cobyrinate hexaamide + 4 L-Glutamate + 4 Orthophosphate + 4 ADP (R05225, EC 6.3.5.10). Catalysed by adenosylcobyric acid synthase: CSC3H3_20220.
Step 3: Adenosyl cobyrinate hexaamide => Adenosyl cobinamide. ATP + Adenosyl cobyrinate hexaamide + (R)-1-Aminopropan-2-ol <=> ADP + Orthophosphate + Adenosyl cobinamide (R07302, EC 6.3.1.10). Catalysed by cobalamin biosynthesis protein CobC: CSC3H3_05205; adenosylcobinamide-phosphate synthase: cobD (CSC3H3_20145).
Step 4: Adenosyl cobinamide => Adenosyl cobinamide phosphate. Adenosyl cobinamide + ATP <=> Adenosyl cobinamide phosphate + ADP (R05221, EC 2.7.1.156). Catalysed by adenosylcobinamide kinase / adenosylcobinamide-phosphate guanylyltransferase: CSC3H3_20190. Alternatively: Adenosyl cobinamide + GTP <=> Adenosyl cobinamide phosphate + GDP (R06558, EC 2.7.1.156). Catalysed by adenosylcobinamide kinase / adenosylcobinamide-phosphate guanylyltransferase: CSC3H3_20190.
Alternative to steps 3-4: Adenosyl cobyrinate hexaamide => Adenosyl cobinamide phosphate. Adenosyl cobyrinate hexaamide + D-1-Aminopropan-2-ol O-phosphate + ATP <=> Adenosyl cobinamide phosphate + ADP + Orthophosphate (R06529, EC 6.3.1.10). Catalysed by cobalamin biosynthesis protein CobC: CSC3H3_05205; adenosylcobinamide-phosphate synthase: cobD.
Step 5: Adenosyl cobinamide phosphate => Adenosine-GDP-cobinamide. Adenosyl cobinamide phosphate + GTP <=> Adenosine-GDP-cobinamide + Diphosphate (R05222, EC 2.7.7.62). Catalysed by adenosylcobinamide kinase / adenosylcobinamide-phosphate guanylyltransferase: CSC3H3_20190.
Step 6: New starting compound: Dimethylbenzimidazole => N1-(5-Phospho-alpha-D-ribosyl)-5,6-dimethylbenzimidazole. Nicotinate D-ribonucleotide + Dimethylbenzimidazole <=> Nicotinate + N1-(5-Phospho-alpha-D-ribosyl)-5,6-dimethylbenzimidazole + H+ (R04148, EC 2.4.2.21). Catalysed by nicotinate-nucleotide--dimethylbenzimidazole phosphoribosyltransferase: cobT (CSC3H3_20170).
Step 7: N1-(5-Phospho-alpha-D-ribosyl)-5,6-dimethylbenzimidazole => alpha-Ribazole. N1-(5-Phospho-alpha-D-ribosyl)-5,6-dimethylbenzimidazole + H2O <=> alpha-Ribazole + Orthophosphate (R04594, EC 3.1.3.73). Catalysed by alpha-ribazole phosphatase: CSC3H3_20180.
Step 8: Adenosine-GDP-cobinamide + alpha-Ribazole => Cobamide coenzyme. Cobamide coenzyme + GMP <=> Adenosine-GDP-cobinamide + alpha-Ribazole (R05223, EC 2.7.8.26). Catalysed by adenosylcobinamide-GDP ribazoletransferase: cobS (CSC3H3_20175).

## Riboflavin biosynthesis, plants and bacteria, GTP => riboflavin/FMN/FAD (module M00125, complete in this genome)
Step 1: GTP => 2,5-Diamino-6-(5-phospho-D-ribosylamino)pyrimidin-4(3H)-one. GTP + 4 H2O <=> Formate + 2,5-Diamino-6-(5-phospho-D-ribosylamino)pyrimidin-4(3H)-one + 2 Orthophosphate (R00425, EC 3.5.4.25). Catalysed by GTP cyclohydrolase II: ribA (CSC3H3_19415); 3,4-dihydroxy 2-butanone 4-phosphate synthase / GTP cyclohydrolase II: ribB (CSC3H3_09730).
Step 2: 2,5-Diamino-6-(5-phospho-D-ribosylamino)pyrimidin-4(3H)-one => 5-Amino-6-(5'-phosphoribosylamino)uracil. 2,5-Diamino-6-(5-phospho-D-ribosylamino)pyrimidin-4(3H)-one + H2O <=> 5-Amino-6-(5'-phosphoribosylamino)uracil + Ammonia (R03459, EC 3.5.4.26). Catalysed by diaminohydroxyphosphoribosylaminopyrimidine deaminase / 5-amino-6-(5-phosphoribosylamino)uracil reductase: ribD (CSC3H3_09740).
Step 3: 5-Amino-6-(5'-phosphoribosylamino)uracil => 5-Amino-6-(5'-phospho-D-ribitylamino)uracil. 5-Amino-6-(5'-phospho-D-ribitylamino)uracil + NADP+ <=> 5-Amino-6-(5'-phosphoribosylamino)uracil + NADPH + H+ (R03458, EC 1.1.1.193). Catalysed by diaminohydroxyphosphoribosylaminopyrimidine deaminase / 5-amino-6-(5-phosphoribosylamino)uracil reductase: ribD.
Step 4: 5-Amino-6-(5'-phospho-D-ribitylamino)uracil => 5-Amino-6-(1-D-ribitylamino)uracil. 5-Amino-6-(5'-phospho-D-ribitylamino)uracil + H2O <=> 5-Amino-6-(1-D-ribitylamino)uracil + Orthophosphate (R07280, EC 3.1.3.104). Catalysed by FMN hydrolase / 5-amino-6-(5-phospho-D-ribitylamino)uracil phosphatase: CSC3H3_22765.
Step 5: New starting compound: D-Ribulose 5-phosphate => L-3,4-Dihydroxybutan-2-one 4-phosphate. D-Ribulose 5-phosphate <=> L-3,4-Dihydroxybutan-2-one 4-phosphate + Formate (R07281, EC 4.1.99.12). Catalysed by 3,4-dihydroxy 2-butanone 4-phosphate synthase: ribB (CSC3H3_09125); 3,4-dihydroxy 2-butanone 4-phosphate synthase / GTP cyclohydrolase II: ribB.
Step 6: 5-Amino-6-(1-D-ribitylamino)uracil + L-3,4-Dihydroxybutan-2-one 4-phosphate => 6,7-Dimethyl-8-(D-ribityl)lumazine. 5-Amino-6-(1-D-ribitylamino)uracil + L-3,4-Dihydroxybutan-2-one 4-phosphate <=> 6,7-Dimethyl-8-(D-ribityl)lumazine + 2 H2O + Orthophosphate (R04457, EC 2.5.1.78). Catalysed by 6,7-dimethyl-8-ribityllumazine synthase: ribH (CSC3H3_09725).
Step 7: 6,7-Dimethyl-8-(D-ribityl)lumazine => Riboflavin. 2 6,7-Dimethyl-8-(D-ribityl)lumazine <=> Riboflavin + 5-Amino-6-(1-D-ribitylamino)uracil (R00066, EC 2.5.1.9). Catalysed by riboflavin synthase: CSC3H3_09735.
Step 8: Riboflavin => FMN. ATP + Riboflavin <=> ADP + FMN (R00549, EC 2.7.1.26). Catalysed by riboflavin kinase / FMN adenylyltransferase: CSC3H3_15950.
Step 9: FMN => FAD. ATP + FMN <=> Diphosphate + FAD (R00161, EC 2.7.7.2). Catalysed by riboflavin kinase / FMN adenylyltransferase: CSC3H3_15950.

## Tetrahydrofolate biosynthesis, GTP => THF (module M00126, complete in this genome)
Step 1: GTP => Formamidopyrimidine nucleoside triphosphate. GTP + H2O <=> Formamidopyrimidine nucleoside triphosphate (R00428, EC 3.5.4.16). Catalysed by GTP cyclohydrolase IA: folE (CSC3H3_00810).
Step 2: Formamidopyrimidine nucleoside triphosphate => 2,5-Diaminopyrimidine nucleoside triphosphate. Formamidopyrimidine nucleoside triphosphate + H2O <=> 2,5-Diaminopyrimidine nucleoside triphosphate + Formate (R05046, EC 3.5.4.16). Catalysed by GTP cyclohydrolase IA: folE.
Step 3: 2,5-Diaminopyrimidine nucleoside triphosphate <=> 2,5-Diamino-6-(5'-triphosphoryl-3',4'-trihydroxy-2'-oxopentyl)-amino-4-oxopyrimidine (R05048, EC 3.5.4.16). Catalysed by GTP cyclohydrolase IA: folE.
Step 4: 2,5-Diamino-6-(5'-triphosphoryl-3',4'-trihydroxy-2'-oxopentyl)-amino-4-oxopyrimidine => 7,8-Dihydroneopterin 3'-triphosphate. 7,8-Dihydroneopterin 3'-triphosphate + H2O <=> 2,5-Diamino-6-(5'-triphosphoryl-3',4'-trihydroxy-2'-oxopentyl)-amino-4-oxopyrimidine (R04639, EC 3.5.4.16). Catalysed by GTP cyclohydrolase IA: folE.
Step 5: 7,8-Dihydroneopterin 3'-triphosphate => Dihydroneopterin phosphate. Reaction R04638. No gene is listed for this step.
Step 6: Dihydroneopterin phosphate => 7,8-Dihydroneopterin. Reaction R04621. No gene is listed for this step.
Alternative to steps 5-6: 7,8-Dihydroneopterin 3'-triphosphate => 7,8-Dihydroneopterin. 7,8-Dihydroneopterin 3'-triphosphate + 3 H2O <=> 7,8-Dihydroneopterin + 3 Orthophosphate (R04620, EC 3.1.3.1). Catalysed by alkaline phosphatase: CSC3H3_13220.
Step 7: 7,8-Dihydroneopterin => 6-(Hydroxymethyl)-7,8-dihydropterin. 7,8-Dihydroneopterin <=> Glycolaldehyde + 6-(Hydroxymethyl)-7,8-dihydropterin (R03504, EC 4.1.2.25). Catalysed by 7,8-dihydroneopterin aldolase/epimerase/oxygenase: folB (CSC3H3_16930).
Step 8: 6-(Hydroxymethyl)-7,8-dihydropterin => 6-Hydroxymethyl-7,8-dihydropterin diphosphate. ATP + 6-(Hydroxymethyl)-7,8-dihydropterin <=> AMP + 6-Hydroxymethyl-7,8-dihydropterin diphosphate (R03503, EC 2.7.6.3). Catalysed by 2-amino-4-hydroxy-6-hydroxymethyldihydropteridine diphosphokinase: folK (CSC3H3_09955).
Step 9: From the product of step 7: 6-(Hydroxymethyl)-7,8-dihydropterin => Dihydropteroate. 6-(Hydroxymethyl)-7,8-dihydropterin + 4-Aminobenzoate <=> Dihydropteroate + H2O (R03066, EC 2.5.1.15). Catalysed by dihydropteroate synthase: folP (CSC3H3_06970).
Step 10: From the product of step 8: 6-Hydroxymethyl-7,8-dihydropterin diphosphate => Dihydropteroate. 6-Hydroxymethyl-7,8-dihydropterin diphosphate + 4-Aminobenzoate <=> Diphosphate + Dihydropteroate (R03067, EC 2.5.1.15). Catalysed by dihydropteroate synthase: folP.
Step 11: Dihydropteroate => Dihydrofolate. ATP + Dihydropteroate + L-Glutamate <=> ADP + Orthophosphate + Dihydrofolate (R02237, EC 6.3.2.12, 6.3.2.17). Catalysed by dihydrofolate synthase / folylpolyglutamate synthase: CSC3H3_19090.
Step 12: Dihydrofolate <=> Tetrahydrofolate. Tetrahydrofolate + NAD+ <=> Dihydrofolate + NADH + H+ (R00936, EC 1.5.1.3). Catalysed by dihydrofolate reductase: CSC3H3_05120. Alternatively: Tetrahydrofolate + NADP+ <=> Dihydrofolate + NADPH + H+ (R00939, EC 1.5.1.3). Catalysed by dihydrofolate reductase: CSC3H3_05120.

## Pyrimidine ribonucleotide biosynthesis, UMP => UDP/UTP,CDP/CTP (module M00052, complete in this genome)
Step 1: UMP <=> UDP. ATP + UMP <=> ADP + UDP (R00158, EC 2.7.4.22). Catalysed by uridylate kinase: CSC3H3_10205.
Step 2: UDP <=> UTP. ATP + UDP <=> ADP + UTP (R00156, EC 2.7.4.6). Catalysed by nucleoside-diphosphate kinase: CSC3H3_06210.
Step 3: UTP => CTP. ATP + UTP + Ammonia <=> ADP + Orthophosphate + CTP (R00571, EC 6.3.4.2). Catalysed by CTP synthase: CSC3H3_10070. Alternatively: ATP + UTP + L-Glutamine + H2O <=> ADP + Orthophosphate + CTP + L-Glutamate (R00573, EC 6.3.4.2). Catalysed by CTP synthase: CSC3H3_10070.
Step 4: CTP <=> CDP. ATP + CDP <=> ADP + CTP (R00570, EC 2.7.4.6). Catalysed by nucleoside-diphosphate kinase: CSC3H3_06210.

## NAD biosynthesis, aspartate => quinolinate => NAD (module M00115, complete in this genome)
Step 1: L-Aspartate => Iminoaspartate. L-Aspartate + Oxygen <=> Iminoaspartate + Hydrogen peroxide (R00481, EC 1.4.3.16). Catalysed by L-aspartate oxidase: CSC3H3_02320.
Step 2: Iminoaspartate => Quinolinate. Quinolinate + 2 H2O + Orthophosphate <=> Iminoaspartate + Glycerone phosphate (R04292, EC 2.5.1.72). Catalysed by quinolinate synthase: CSC3H3_01690.
Step 3: Quinolinate => Nicotinate D-ribonucleotide. Nicotinate D-ribonucleotide + Diphosphate + CO2 <=> Quinolinate + 5-Phospho-alpha-D-ribose 1-diphosphate (R03348, EC 2.4.2.19). Catalysed by nicotinate-nucleotide pyrophosphorylase (carboxylating): nadC (CSC3H3_01685).
Step 4: Nicotinate D-ribonucleotide => Deamino-NAD+. ATP + Nicotinate D-ribonucleotide <=> Diphosphate + Deamino-NAD+ (R03005, EC 2.7.7.18). Catalysed by nicotinate-nucleotide adenylyltransferase: CSC3H3_02285.
Step 5: Deamino-NAD+ => NAD+. ATP + Deamino-NAD+ + Ammonia <=> AMP + Diphosphate + NAD+ (R00189, EC 6.3.1.5). Catalysed by NAD+ synthase: CSC3H3_03830.

## Coenzyme A biosynthesis, pantothenate => CoA (module M00120, complete in this genome)
Step 1: Pantothenate => D-4'-Phosphopantothenate. ATP + Pantothenate <=> ADP + D-4'-Phosphopantothenate (R03018, EC 2.7.1.33). Catalysed by type I pantothenate kinase: CSC3H3_12575; type III pantothenate kinase: CSC3H3_10260.
Step 2: D-4'-Phosphopantothenate => (R)-4'-Phosphopantothenoyl-L-cysteine. CTP + D-4'-Phosphopantothenate + L-Cysteine <=> CMP + Diphosphate + (R)-4'-Phosphopantothenoyl-L-cysteine (R04231, EC 6.3.2.5). Catalysed by phosphopantothenoylcysteine decarboxylase / phosphopantothenate---cysteine ligase: coaBC (CSC3H3_19815).
Step 3: (R)-4'-Phosphopantothenoyl-L-cysteine => Pantetheine 4'-phosphate. (R)-4'-Phosphopantothenoyl-L-cysteine <=> Pantetheine 4'-phosphate + CO2 (R03269, EC 4.1.1.36). Catalysed by phosphopantothenoylcysteine decarboxylase / phosphopantothenate---cysteine ligase: coaBC.
Step 4: Pantetheine 4'-phosphate => Dephospho-CoA. ATP + Pantetheine 4'-phosphate <=> Diphosphate + Dephospho-CoA (R03035, EC 2.7.7.3). Catalysed by pantetheine-phosphate adenylyltransferase: CSC3H3_11130.
Step 5: Dephospho-CoA => CoA. ATP + Dephospho-CoA <=> ADP + CoA (R00130, EC 2.7.1.24). Catalysed by dephospho-CoA kinase: CSC3H3_19570.

## Molybdenum cofactor biosynthesis, GTP => molybdenum cofactor (module M00880, complete in this genome)
Step 1: GTP => (8S)-3',8-Cyclo-7,8-dihydroguanosine 5'-triphosphate. GTP + S-Adenosyl-L-methionine + Reduced acceptor <=> (8S)-3',8-Cyclo-7,8-dihydroguanosine 5'-triphosphate + 5'-Deoxyadenosine + L-Methionine + Acceptor (R09394, EC 4.1.99.22). Catalysed by GTP 3',8-cyclase: CSC3H3_03930.
Step 2: (8S)-3',8-Cyclo-7,8-dihydroguanosine 5'-triphosphate => Precursor Z. (8S)-3',8-Cyclo-7,8-dihydroguanosine 5'-triphosphate + H2O <=> Precursor Z + Diphosphate (R11372, EC 4.6.1.17). Catalysed by cyclic pyranopterin monophosphate synthase: moaC (CSC3H3_10115).
Step 3: Precursor Z => Molybdopterin. Precursor Z + 2 Thiocarboxy-[sulfur-carrier protein] <=> Molybdopterin + 2 Sulfur-carrier protein (R09395, EC 2.8.1.12). Catalysed by molybdopterin synthase catalytic subunit: CSC3H3_16865.
Step 4: Molybdopterin => Adenylated molybdopterin. ATP + Molybdopterin <=> Diphosphate + Adenylated molybdopterin (R09726, EC 2.7.7.75). Catalysed by molybdopterin adenylyltransferase: moaB (CSC3H3_08885).
Step 5: Adenylated molybdopterin => Molybdoenzyme molybdenum cofactor. Adenylated molybdopterin + Molybdate <=> Molybdoenzyme molybdenum cofactor + AMP + H2O (R09735, EC 2.10.1.1). Catalysed by molybdopterin molybdotransferase: CSC3H3_08435.

## Adenine ribonucleotide biosynthesis, IMP => ADP,ATP (module M00049, complete in this genome)
Step 1: IMP => N6-(1,2-Dicarboxyethyl)-AMP. GTP + IMP + L-Aspartate <=> GDP + Orthophosphate + N6-(1,2-Dicarboxyethyl)-AMP (R01135, EC 6.3.4.4). Catalysed by adenylosuccinate synthase: CSC3H3_08240.
Step 2: N6-(1,2-Dicarboxyethyl)-AMP => AMP. N6-(1,2-Dicarboxyethyl)-AMP <=> Fumarate + AMP (R01083, EC 4.3.2.2). Catalysed by adenylosuccinate lyase: CSC3H3_13805.
Step 3: AMP => ADP. ATP + AMP <=> 2 ADP (R00127, EC 2.7.4.3). Catalysed by adenylate kinase: CSC3H3_05930.
Step 4: ADP => ATP. ATP + NDP <=> ADP + Nucleoside triphosphate (R00331, EC 2.7.4.6). Catalysed by nucleoside-diphosphate kinase: CSC3H3_06210.

## Glutathione biosynthesis, glutamate => glutathione (module M00118, complete in this genome)
Step 1: L-Glutamate => gamma-L-Glutamyl-L-cysteine. ATP + L-Glutamate + L-Cysteine <=> ADP + Orthophosphate + gamma-L-Glutamyl-L-cysteine (R00894, EC 6.3.2.2). Catalysed by glutamate---cysteine ligase: CSC3H3_03550.
Step 2: gamma-L-Glutamyl-L-cysteine => Glutathione. ATP + gamma-L-Glutamyl-L-cysteine + Glycine <=> ADP + Orthophosphate + Glutathione (R00497, EC 6.3.2.3). Catalysed by glutathione synthase: CSC3H3_19675.

## Lipoic acid biosynthesis, plants and bacteria, octanoyl-ACP => dihydrolipoyl-E2/H (module M00881, complete in this genome)
Step 1: Octanoyl-[acp] => [Lipoyl-carrier protein E2]-N6-octanoyl-L-lysine. Reaction R12427. No gene is listed for this step.
Step 2: [Lipoyl-carrier protein E2]-N6-octanoyl-L-lysine => Enzyme N6-(dihydrolipoyl)lysine. [Lipoyl-carrier protein E2]-N6-octanoyl-L-lysine + [Fe-S] cluster scaffold protein carrying a [4Fe-4S]2+ cluster + 2 S-Adenosyl-L-methionine + 2 Reduced [2Fe-2S] ferredoxin + 8 H+ <=> Enzyme N6-(dihydrolipoyl)lysine + [Fe-S] cluster scaffold protein + 2 Hydrogen sulfide + 4 Fe2+ + 2 L-Methionine + 2 5'-Deoxyadenosine + 2 Oxidized [2Fe-2S] ferredoxin (R12423, EC 2.8.1.8). Catalysed by lipoyl synthase: lipA (CSC3H3_10030).
Step 3: From the substrate of step 1: Octanoyl-[acp] => [Glycine cleavage system H]-N6-octanoyl-L-lysine. Reaction R12428. No gene is listed for this step.
Step 4: [Glycine cleavage system H]-N6-octanoyl-L-lysine => Dihydrolipoylprotein. [Glycine cleavage system H]-N6-octanoyl-L-lysine + [Fe-S] cluster scaffold protein carrying a [4Fe-4S]2+ cluster + 2 S-Adenosyl-L-methionine + 2 Reduced [2Fe-2S] ferredoxin + 8 H+ <=> Dihydrolipoylprotein + [Fe-S] cluster scaffold protein + 2 Hydrogen sulfide + 4 Fe2+ + 2 L-Methionine + 2 5'-Deoxyadenosine + 2 Oxidized [2Fe-2S] ferredoxin (R12424, EC 2.8.1.8). Catalysed by lipoyl synthase: lipA.

## Cobalamin biosynthesis, anaerobic, uroporphyrinogen III => sirohydrochlorin => cobyrinate a,c-diamide (module M00924, partly present)
Step 1: Uroporphyrinogen III => Precorrin 2. 2 S-Adenosyl-L-methionine + Uroporphyrinogen III <=> 2 S-Adenosyl-L-homocysteine + Precorrin 2 (R03194, EC 2.1.1.107). Catalysed by uroporphyrin-III C-methyltransferase: cobA (CSC3H3_20310).
Step 2: Precorrin 2 => Sirohydrochlorin. Precorrin 2 + NAD+ <=> Sirohydrochlorin + NADH + H+ (R03947, EC 1.3.1.76). Catalysed by precorrin-2 dehydrogenase: CSC3H3_03695.
Step 3: Sirohydrochlorin => Cobalt-sirohydrochlorin. Sirohydrochlorin + Cobalt ion <=> Cobalt-sirohydrochlorin + 2 H+ (R05807, EC 4.99.1.3). Catalysed by sirohydrochlorin cobaltochelatase: CSC3H3_20140.
Step 4: Cobalt-sirohydrochlorin => Cobalt-factor III. Cobalt-sirohydrochlorin + S-Adenosyl-L-methionine <=> Cobalt-factor III + S-Adenosyl-L-homocysteine (R05808, EC 2.1.1.151). Catalysed by precorrin-2/cobalt-factor-2 C20-methyltransferase: cobI (CSC3H3_20125).
Step 5: Cobalt-factor III => Cobalt-precorrin 4. S-Adenosyl-L-methionine + Cobalt-factor III + Reduced acceptor <=> S-Adenosyl-L-homocysteine + Cobalt-precorrin 4 + Acceptor (R11580, EC 2.1.1.272). Catalysed by cobalt-precorrin 5A hydrolase / cobalt-factor III methyltransferase / precorrin-3B C17-methyltransferase: cobJ (CSC3H3_20120).
Step 6: Cobalt-precorrin 4 => Cobalt-precorrin 5A. Cobalt-precorrin 4 + S-Adenosyl-L-methionine <=> Cobalt-precorrin 5A + S-Adenosyl-L-homocysteine (R05810, EC 2.1.1.271). Catalysed by precorrin-4/cobalt-precorrin-4 C11-methyltransferase: cobM (CSC3H3_20115).
Step 7: Cobalt-precorrin 5A => Cobalt-precorrin 5B. Cobalt-precorrin 5A + H2O <=> Cobalt-precorrin 5B + Acetaldehyde (R07772, EC 3.7.1.12). Catalysed by cobalt-precorrin 5A hydrolase / cobalt-factor III methyltransferase / precorrin-3B C17-methyltransferase: cobJ.
Step 8: Cobalt-precorrin 5B => Cobalt-precorrin 6. Cobalt-precorrin 5B + S-Adenosyl-L-methionine <=> Cobalt-precorrin 6 + S-Adenosyl-L-homocysteine (R07773, EC 2.1.1.195). Catalysed by cobalt-precorrin-5B (C1)-methyltransferase: CSC3H3_20305.
Step 9: Cobalt-precorrin 6 => Cobalt-dihydro-precorrin 6. Cobalt-precorrin 6 + NADH + H+ <=> Cobalt-dihydro-precorrin 6 + NAD+ (R05812, EC 1.3.1.106). Catalysed by precorrin-6A/cobalt-precorrin-6A reductase: CSC3H3_20300.
Step 10: Cobalt-dihydro-precorrin 6 => Cobalt-precorrin 7. Cobalt-dihydro-precorrin 6 + S-Adenosyl-L-methionine <=> Cobalt-precorrin 7 + S-Adenosyl-L-homocysteine + CO2 (R07774, EC 2.1.1.196). Catalysed by precorrin-6B C5,15-methyltransferase / cobalt-precorrin-6B C5,C15-methyltransferase: CSC3H3_20130.
Step 11: Cobalt-precorrin 7 => Cobalt-precorrin 8. Cobalt-precorrin 7 + S-Adenosyl-L-methionine <=> Cobalt-precorrin 8 + S-Adenosyl-L-homocysteine (R07775, EC 2.1.1.289). Catalysed by precorrin-6B C5,15-methyltransferase / cobalt-precorrin-6B C5,C15-methyltransferase: CSC3H3_20130.
Step 12: Cobalt-precorrin 8 <=> Cobyrinate (R05814, EC 5.4.99.60). Catalysed by precorrin-8X/cobalt-precorrin-8 methylmutase: CSC3H3_20135.
Step 13: Cobyrinate => Cob(II)yrinate a,c diamide. Cobyrinate + 2 L-Glutamine + 2 ATP + 2 H2O <=> Cob(II)yrinate a,c diamide + 2 L-Glutamate + 2 ADP + 2 Orthophosphate (R05815, EC 6.3.5.11). Catalysed by cobyrinic acid a,c-diamide synthase: CSC3H3_20330.

## Heme biosynthesis, plants and bacteria, glutamate => heme (module M00121, partly present)
Step 1: L-Glutamate => L-Glutamyl-tRNA(Glu). tRNA(Glu) + L-Glutamate + ATP <=> L-Glutamyl-tRNA(Glu) + Diphosphate + AMP (R05578, EC 6.1.1.17). Catalysed by glutamyl-tRNA synthetase: CSC3H3_03835, CSC3H3_10130.
Step 2: L-Glutamyl-tRNA(Glu) => (S)-4-Amino-5-oxopentanoate. L-Glutamyl-tRNA(Glu) + NADPH + H+ <=> (S)-4-Amino-5-oxopentanoate + tRNA(Glu) + NADP+ (R04109, EC 1.2.1.70). Catalysed by glutamyl-tRNA reductase: CSC3H3_13145.
Step 3: (S)-4-Amino-5-oxopentanoate => 5-Aminolevulinate. Reaction R02272. No gene is listed for this step.
Step 4: 5-Aminolevulinate => Porphobilinogen. 2 5-Aminolevulinate <=> Porphobilinogen + 2 H2O (R00036, EC 4.2.1.24). Catalysed by porphobilinogen synthase: CSC3H3_09830.
Step 5: Porphobilinogen => Hydroxymethylbilane. 4 Porphobilinogen + H2O <=> Hydroxymethylbilane + 4 Ammonia (R00084, EC 2.5.1.61). Catalysed by hydroxymethylbilane synthase: CSC3H3_18335.
Step 6: Hydroxymethylbilane => Uroporphyrinogen III. Hydroxymethylbilane <=> Uroporphyrinogen III + H2O (R03165, EC 4.2.1.75). Catalysed by uroporphyrinogen-III synthase: CSC3H3_18340.
Step 7: Uroporphyrinogen III => Coproporphyrinogen III. Uroporphyrinogen III <=> Coproporphyrinogen III + 4 CO2 (R03197, EC 4.1.1.37). Catalysed by uroporphyrinogen decarboxylase: CSC3H3_19590.
Step 8: Coproporphyrinogen III => Protoporphyrinogen IX. Coproporphyrinogen III + Oxygen <=> Protoporphyrinogen IX + 2 CO2 + 2 H2O (R03220, EC 1.3.3.3). Catalysed by coproporphyrinogen III oxidase: CSC3H3_15625. Alternatively: Coproporphyrinogen III + 2 S-Adenosyl-L-methionine <=> Protoporphyrinogen IX + 2 CO2 + 2 L-Methionine + 2 5'-Deoxyadenosine (R06895, EC 1.3.98.3). Catalysed by oxygen-independent coproporphyrinogen III oxidase: hemN (CSC3H3_06685).
Step 9: Protoporphyrinogen IX => Protoporphyrin. Protoporphyrinogen IX + 3 Acceptor <=> Protoporphyrin + 3 Reduced acceptor (R12605, EC 1.3.99.-). Catalysed by protoporphyrinogen IX oxidase: CSC3H3_12020, CSC3H3_19600.
Step 10: Protoporphyrin => Heme. Protoporphyrin + Fe2+ <=> Heme + 2 H+ (R00310, EC 4.98.1.1). Catalysed by protoporphyrin/coproporphyrin ferrochelatase: CSC3H3_19595.

## Cobalamin biosynthesis, aerobic, uroporphyrinogen III => precorrin 2 => cobyrinate a,c-diamide (module M00925, partly present)
Step 1: Uroporphyrinogen III => Precorrin 2. Reaction R03194 (cobA), as in step 1 of module M00924.
Step 2: Precorrin 2 => Precorrin 3A. S-Adenosyl-L-methionine + Precorrin 2 <=> S-Adenosyl-L-homocysteine + Precorrin 3A + H+ (R03948, EC 2.1.1.130). Catalysed by precorrin-2/cobalt-factor-2 C20-methyltransferase: cobI.
Step 3: Precorrin 3A => Precorrin 3B. Reaction R05217. No gene is listed for this step.
Step 4: Precorrin 3B => Precorrin 4. S-Adenosyl-L-methionine + Precorrin 3B <=> S-Adenosyl-L-homocysteine + Precorrin 4 (R05180, EC 2.1.1.131). Catalysed by cobalt-precorrin 5A hydrolase / cobalt-factor III methyltransferase / precorrin-3B C17-methyltransferase: cobJ.
Step 5: Precorrin 4 => Precorrin 5. S-Adenosyl-L-methionine + Precorrin 4 <=> S-Adenosyl-L-homocysteine + Precorrin 5 (R05181, EC 2.1.1.133). Catalysed by precorrin-4/cobalt-precorrin-4 C11-methyltransferase: cobM.
Step 6: Precorrin 5 => Precorrin 6X. Reaction R05219. No gene is listed for this step.
Step 7: Precorrin 6X => Precorrin 6Y. Precorrin 6Y + NADP+ <=> Precorrin 6X + NADPH + H+ (R05150, EC 1.3.1.54). Catalysed by precorrin-6A/cobalt-precorrin-6A reductase: CSC3H3_20300.
Step 8: Precorrin 6Y => Precorrin 8X. 2 S-Adenosyl-L-methionine + Precorrin 6Y <=> 2 S-Adenosyl-L-homocysteine + Precorrin 8X + CO2 (R05149, EC 2.1.1.132). Catalysed by precorrin-6B C5,15-methyltransferase / cobalt-precorrin-6B C5,C15-methyltransferase: CSC3H3_20130.
Step 9: Precorrin 8X <=> Hydrogenobyrinate (R05177, EC 5.4.99.61). Catalysed by precorrin-8X/cobalt-precorrin-8 methylmutase: CSC3H3_20135.
Step 10: Hydrogenobyrinate => Hydrogenobyrinate a,c diamide. Hydrogenobyrinate + 2 L-Glutamine + 2 ATP + 2 H2O <=> Hydrogenobyrinate a,c diamide + 2 Orthophosphate + 2 L-Glutamate + 2 ADP (R05224, EC 6.3.5.9). Catalysed by cobyrinic acid a,c-diamide synthase: CSC3H3_20330.
